Riboflavin metabolism in Desulfurococcus amylolyticus 1221n
Subsystem of KBase model GCF_000020905.1, a genome-scale metabolic model of Desulfurococcus amylolyticus 1221n. It holds 9 reactions.
The model file names no subsystems; reactions are grouped by the subsystem or pathway that their identifiers have in BiGG, VMH, KEGG or MetaCyc, so a group may be only a fragment of its pathway.

reaction | equation | compartment | EC | gene rule | PMID
rxn05040_c0: D-ribulose 5-phosphate formate-lyase (L-3,4-dihydroxybutan-2-one 4-phosphate-forming) | D-Ribulose5-phosphate -> Formate + H+ + 3-4-dihydroxy-2-butanone4-phosphate | cytosol | 4.1.99.12 | - | -
rxn03080_c0: 5-amino-6-(D-ribitylamino)uracil butanedionetransferase | 4--1-D-Ribitylamino-5-aminouracil + 3-4-dihydroxy-2-butanone4-phosphate -> 2 H2O + Phosphate + H+ + 6-7-Dimethyl-8--1-D-ribityllumazine | cytosol | 2.5.1.78 | - | -
rxn00048_c0: 6,7-Dimethyl-8-(1-D-ribityl)lumazine:6,7-dimethyl-8-(1-D-ribityl)lumazine 2,3-butanediyltransferase | H+ + 2 6-7-Dimethyl-8--1-D-ribityllumazine -> Riboflavin + 4--1-D-Ribitylamino-5-aminouracil | cytosol | 2.5.1.9 | - | -
rxn00391_c0: Riboflavin-5-phosphate phosphohydrolase (acid optimum) | Phosphate + Riboflavin -> H2O + FMN | cytosol | 3.1.3.-, 3.1.3.102, 3.1.3.2 | - | -
rxn00121_c0: FAD nucleotidohydrolase | AMP + FMN + 2 H+ -> H2O + FAD | cytosol | 3.6.1.18, 3.6.1.9 | - | -
rxn00300_c0: GTP 7,8-8,9-dihydrolase (diphosphate-forming) | 3 H2O + GTP -> PPi + Formate + 3 H+ + 2,5-Diamino-6-(5'-phosphoribosylamino)-4-pyrimidineone | cytosol | 3.5.4.25 | - | -
rxn02475_c0: 2,5-Diamino-6-hydroxy-4-(5-phosphoribosylamino)-pyrimidine 2-aminohydrolase | H2O + H+ + 2,5-Diamino-6-(5'-phosphoribosylamino)-4-pyrimidineone -> NH3 + 5-Amino-6--5-phosphoribosylaminouracil | cytosol | 3.5.4.26 | - | -
rxn02474_c0: 5-amino-6-(5-phosphoribitylamino)uracil:NADP+ 1'-oxidoreductase | NADPH + H+ + 5-Amino-6--5-phosphoribosylaminouracil -> NADP + 5-Amino-6--5-phosphoribitylaminouracil | cytosol | 1.1.1.193 | - | -
rxn05039_c0: pyrimidine phosphatase | H2O + 5-Amino-6--5-phosphoribitylaminouracil -> Phosphate + 4--1-D-Ribitylamino-5-aminouracil | cytosol | 3.1.3.-, 3.1.3.104 | - | -